Lactobacillus plantarum strain BDGP2 (Tjmoutinho/Lactobacillus): Lysine biosynthesis
Organism: Lactiplantibacillus plantarum
7 reactions and 4 genes.
The model file names no subsystems; reactions are grouped by the subsystem or pathway that their identifiers have in BiGG, VMH, KEGG or MetaCyc, so a group may be only a fragment of its pathway.

1. N6-Acetyl-LL-2,6-diaminoheptanedioate amidohydrolase (rxn01972_c), EC 3.5.1.47
   H2O + N-acetyl-LL-2,6-diaminopimelate ⇌ Acetate + LL-2,6-Diaminopimelate  (cytosol)
   Genes: 1590_._549_._peg_._467

2. LL-2,6-Diaminoheptanedioate 2-epimerase (rxn01974_c), EC 5.1.1.7
   LL-2,6-Diaminopimelate ⇌ meso-2,6-Diaminopimelate  (cytosol)
   Genes: 1590_._549_._peg_._542

3. meso-2,6-diaminoheptanedioate carboxy-lyase (L-lysine-forming) (rxn00313_c), EC 4.1.1.20
   H+ + meso-2,6-Diaminopimelate ⇌ CO2 + L-Lysine  (cytosol)
   Genes: 1590_._549_._peg_._944

4. UDP-N-acetylmuramoyl-L-alanyl-D-glutamate:(L)-meso-2,6-diaminoheptanedioate gamma-ligase (ADP-forming) (rxn02011_c), EC 6.3.2.13
   ATP + meso-2,6-Diaminopimelate + UDP-N-acetylmuramoyl-L-alanyl-D-glutamate → ADP + Phosphate + H+ + UDP-N-acetylmuramoyl-L-alanyl-D-gamma-glutamyl-meso-2-6-diaminopimelate  (cytosol)

5. UDP-N-acetylmuramoyl-L-alanyl-D-glutamyl-meso-2,6-diaminoheptanedioate:D-alanyl-D-alanine ligase(ADP-forming) (rxn03164_c), EC 6.3.2.10, 6.3.2.15
   ATP + Ala-Ala + UDP-N-acetylmuramoyl-L-alanyl-D-gamma-glutamyl-meso-2-6-diaminopimelate → ADP + Phosphate + H+ + UDP-N-acetylmuramoyl-L-alanyl-D-glutamyl-6-carboxy-L-lysyl-D-alanyl- D-alanine  (cytosol)

6. rxn03012 (rxn03012_c), EC 3.5.99.-
   L-2-Amino-6-oxopimelate → H2O + H+ + tetrahydrodipicolinate  (cytosol)

7. Acetyl-CoA:L-2,3,4,5-tetrahydrodipicolinate N2-acetyltransferase (rxn03030_c), EC 2.3.1.89
   H2O + Acetyl-CoA + tetrahydrodipicolinate ⇌ CoA + L-2-Acetamido-6-oxopimelate  (cytosol)
   Genes: 1590_._549_._peg_._466